A KEGG organism pathway
Organism: Klebsiella pneumoniae PMK1 (Prokaryotes > Bacteria > Enterobacteria > Klebsiella)
Projected from a reference pathway through KEGG orthologs, so not all of it need apply to this organism.

## Reaction sequence 1 (genes listed for only part of it)
(1) Pyruvate => (R)-2-Methylmalate. Reaction R07399. No gene is listed for this step.
(2) (R)-2-Methylmalate <=> 2-Methylmaleate. (R)-2-Methylmalate <=> 2-Methylmaleate + H2O (R03896, EC 4.2.1.35). Catalysed by 3-isopropylmalate/(R)-2-methylmalate dehydratase large subunit: leuC (PMK1_02386); 3-isopropylmalate/(R)-2-methylmalate dehydratase small subunit: leuD1 (PMK1_02385).
(3) 2-Methylmaleate <=> D-erythro-3-Methylmalate. 2-Methylmaleate + H2O <=> D-erythro-3-Methylmalate (R03898, EC 4.2.1.35). Catalysed by 3-isopropylmalate/(R)-2-methylmalate dehydratase large subunit: leuC; 3-isopropylmalate/(R)-2-methylmalate dehydratase small subunit: leuD1.
(4) D-erythro-3-Methylmalate <=> 2-Oxobutanoate. 2-Oxobutanoate + CO2 + NADH + H+ <=> D-erythro-3-Methylmalate + NAD+ (R00994, EC 1.1.1.85). Catalysed by 3-isopropylmalate dehydrogenase: leuB (PMK1_02387).

## Further reactions
- Pyruvate => Parapyruvate. Parapyruvate <=> 2 Pyruvate (R00008, EC 4.1.3.17). Catalysed by 4-hydroxy-4-methyl-2-oxoglutarate aldolase: galC (PMK1_01554).
- Pyruvate => (S)-2-Acetolactate. (S)-2-Acetolactate + CO2 <=> 2 Pyruvate (R00226, EC 2.2.1.6). Catalysed by acetolactate synthase I/II/III large subunit: ilvI_1 (PMK1_00565), ilvB (PMK1_01580), ilvG (PMK1_01754), ilvI_2 (PMK1_02390), budB (PMK1_04422); acetolactate synthase I/III small subunit: ilvN (PMK1_01579), ilvH (PMK1_02391); acetolactate synthase II small subunit: ilvM (PMK1_01755).
- (S)-2-Acetolactate => (R)-Acetoin. (S)-2-Acetolactate <=> (R)-Acetoin + CO2 (R02948, EC 4.1.1.5). Catalysed by acetolactate decarboxylase: alsD (PMK1_04421).
- Itaconate <=> Itaconyl-CoA. ATP + Itaconate + CoA <=> ADP + Orthophosphate + Itaconyl-CoA (R02404, EC 6.2.1.5). Catalysed by succinyl-CoA synthetase alpha subunit: sucD (PMK1_03071); succinyl-CoA synthetase beta subunit: sucC (PMK1_03070).

This pathway is C5-Branched dibasic acid metabolism - Klebsiella pneumoniae PMK1.
KEGG pathway kpx00660
Class: Metabolism > Carbohydrate metabolism
